Carotenoid biosynthesis in an organism or community that the file does not name
Subsystem of BIN_10_SEED_model (joshamilton/Hamilton_acI_2017), a genome-scale metabolic model of an organism or community that the file does not name. It holds 3 reactions and 1 gene.
The model file names no subsystems; reactions are grouped by the subsystem or pathway that their identifiers have in BiGG, VMH, KEGG or MetaCyc, so a group may be only a fragment of its pathway.

1. Geranylgeranyl-diphosphate:geranylgeranyl-diphosphate (rxn01489_c0), EC 2.5.1.32
   2 Geranylgeranyl diphosphate => PPi + Prephytoene diphosphate  (cytosol_0)
   Genes: BIN_10_CDS_1826

2. prephytoene diphosphate:geranylgeranyl-diphosphate (rxn05031_c0), EC 2.5.1.32
   Prephytoene diphosphate => Phytoene + PPi  (cytosol_0)
   Genes: BIN_10_CDS_1826

3. prephytoene diphosphate:geranylgeranyl-diphosphate (rxn02945_c0), EC 2.5.1.32
   Prephytoene diphosphate => 15-cis-Phytoene + PPi  (cytosol_0)
   Genes: BIN_10_CDS_1826